One subsystem of model_aferrooxidans_new (ruirnunes/MicrobialCommunity), a genome-scale metabolic model of an organism or community that the file does not name: 13 reactions and 4 genes.

reaction | equation | compartment | EC | gene rule | PMID
Palmitoyl-CoA + H2O <=> CoA + Hexadecanoic acid | H2O + Palmitoyl-CoA ⇌ Hexadecanoic acid + CoA | inside | 3.1.2.22, 3.1.2.2 | ACU54748 | -
(4Z,7Z,10Z,13Z,16Z,19Z)-Docosahexaenoyl-CoA + H2O <=> CoA + (4Z,7Z,10Z,13Z,16Z,19Z)-Docosahexaenoic acid | H2O + (4Z,7Z,10Z,13Z,16Z,19Z)-Docosahexaenoyl-CoA ⇌ (4Z,7Z,10Z,13Z,16Z,19Z)-Docosahexaenoic acid + CoA | inside | 3.1.2.2 | ACU54748 | -
(4Z,7Z,10Z,13Z,16Z)-Docosapentaenoyl-CoA + Acetyl-CoA <=> CoA + (6Z,9Z,12Z,15Z,18Z)-3-Oxotetracosapentaenoyl-CoA | (4Z,7Z,10Z,13Z,16Z)-Docosapentaenoyl-CoA + Acetyl-CoA ⇌ (6Z,9Z,12Z,15Z,18Z)-3-Oxotetracosapentaenoyl-CoA + CoA | inside | 2.3.1.176, 2.3.1.16 | ACU54296 or ACU53056 or ACU53230 | -
gamma-Linolenoyl-CoA + H2O <=> CoA + (6Z,9Z,12Z)-Octadecatrienoic acid | H2O + gamma-Linolenoyl-CoA ⇌ (6Z,9Z,12Z)-Octadecatrienoic acid + CoA | inside | 3.1.2.2 | ACU54748 | -
(4Z,7Z,10Z,13Z,16Z,19Z)-Docosahexaenoyl-CoA + Acetyl-CoA <=> CoA + (6Z,9Z,12Z,15Z,18Z,21Z)-3-Oxotetracosahexaenoyl-CoA | (4Z,7Z,10Z,13Z,16Z,19Z)-Docosahexaenoyl-CoA + Acetyl-CoA ⇌ (6Z,9Z,12Z,15Z,18Z,21Z)-3-Oxotetracosahexaenoyl-CoA + CoA | inside | 2.3.1.176, 2.3.1.16 | ACU53056 or ACU53230 or ACU54296 | -
8,11,14-Eicosatrienoyl-CoA + H2O <=> CoA + Dihomo-gamma-linolenate | H2O + 8,11,14-Eicosatrienoyl-CoA ⇌ Dihomo-gamma-linolenate + CoA | inside | 3.1.2.2 | ACU54748 | -
Arachidonyl-CoA + H2O <=> CoA + Arachidonate | H2O + Arachidonyl-CoA ⇌ Arachidonate + CoA | inside | 3.1.2.2 | ACU54748 | -
Oleoyl-CoA + H2O <=> CoA + (9Z)-Octadecenoic acid | H2O + Oleoyl-CoA ⇌ (9Z)-Octadecenoic acid + CoA | inside | 3.1.2.2 | ACU54748 | -
Linoleoyl-CoA + H2O <=> CoA + Linoleate | H2O + Linoleoyl-CoA ⇌ Linoleate + CoA | inside | 3.1.2.2 | ACU54748 | -
Eicosanoyl-CoA + H2O <=> CoA + Icosanoic acid | H2O + Eicosanoyl-CoA ⇌ Icosanoic acid + CoA | inside | 3.1.2.2 | ACU54748 | -
Stearoyl-CoA + H2O <=> CoA + Octadecanoic acid | H2O + Stearoyl-CoA ⇌ Octadecanoic acid + CoA | inside | 3.1.2.2 | ACU54748 | -
(9Z,12Z,15Z)-Octadecatrienoyl-CoA + H2O <=> CoA + (9Z,12Z,15Z)-Octadecatrienoic acid | H2O + (9Z,12Z,15Z)-Octadecatrienoyl-CoA ⇌ (9Z,12Z,15Z)-Octadecatrienoic acid + CoA | inside | 3.1.2.2 | ACU54748 | -
(5Z,8Z,11Z,14Z,17Z)-Icosapentaenoyl-CoA + H2O <=> CoA + (5Z,8Z,11Z,14Z,17Z)-Icosapentaenoic acid | H2O + (5Z,8Z,11Z,14Z,17Z)-Icosapentaenoyl-CoA ⇌ (5Z,8Z,11Z,14Z,17Z)-Icosapentaenoic acid + CoA | inside | 3.1.2.2 | ACU54748 | -

Subsystem: Biosynthesis of unsaturated fatty acids